Metabolic pathways - Erysipelothrix piscisicarius (part 2 of 3)
KEGG pathway eri01100
Organism: Erysipelothrix piscisicarius (Prokaryotes > Bacteria > other Bacillota > Erysipelothrix)
The steps and any description are KEGG's general ones. This genome's genes are matched to them by orthology.

## Further reactions
  N-Succinyl-LL-2,6-diaminoheptanedioate <=> LL-2,6-Diaminoheptanedioate. N-Succinyl-LL-2,6-diaminoheptanedioate + H2O <=> Succinate + LL-2,6-Diaminoheptanedioate (R02734, EC 3.5.1.18). Catalysed by succinyl-diaminopimelate desuccinylase: EEI45_06460.
  L-Cystathionine <=> L-Homocysteine. L-Cystathionine + H2O <=> L-Homocysteine + Ammonia + Pyruvate (R01286, EC 4.4.1.13). Catalysed by cysteine-S-conjugate beta-lyase: EEI45_04015.
  Enzyme N6-(dihydrolipoyl)lysine <=> Enzyme N6-(lipoyl)lysine. Enzyme N6-(dihydrolipoyl)lysine + NAD+ <=> Enzyme N6-(lipoyl)lysine + NADH + H+ (R07618, EC 1.8.1.4). Catalysed by dihydrolipoyl dehydrogenase: lpdA.
  D-Fructose 6-phosphate <=> D-Mannose 6-phosphate. D-Mannose 6-phosphate <=> D-Fructose 6-phosphate (R00772, EC 5.3.1.8). Catalysed by mannose-6-phosphate isomerase: EEI45_03160.
  D-Glyceraldehyde 3-phosphate + Pyruvate <=> 1-Deoxy-D-xylulose 5-phosphate. Pyruvate + D-Glyceraldehyde 3-phosphate <=> 1-Deoxy-D-xylulose 5-phosphate + CO2 (R05636, EC 2.2.1.7). Catalysed by 1-deoxy-D-xylulose-5-phosphate synthase: EEI45_05745.
  4-(Cytidine 5'-diphospho)-2-C-methyl-D-erythritol <=> 2-Phospho-4-(cytidine 5'-diphospho)-2-C-methyl-D-erythritol. 4-(Cytidine 5'-diphospho)-2-C-methyl-D-erythritol + ATP <=> 2-Phospho-4-(cytidine 5'-diphospho)-2-C-methyl-D-erythritol + ADP (R05634, EC 2.7.1.148). Catalysed by 4-diphosphocytidyl-2-C-methyl-D-erythritol kinase: ispE (EEI45_01890).
  2-Dehydropantoate <=> (R)-Pantoate. (R)-Pantoate + NADP+ <=> 2-Dehydropantoate + NADPH + H+ (R02472, EC 1.1.1.169). Catalysed by 2-dehydropantoate 2-reductase: EEI45_00320.
  Inosine <=> Hypoxanthine. Inosine + Orthophosphate <=> Hypoxanthine + alpha-D-Ribose 1-phosphate (R01863, EC 2.4.2.1). Catalysed by purine-nucleoside phosphorylase: deoD.
  Thiamin monophosphate <=> Thiamine. Thiamin monophosphate + H2O <=> Thiamine + Orthophosphate (R02135, EC 3.1.3.100). Catalysed by ribosome biogenesis GTPase / thiamine phosphate phosphatase: rsgA (EEI45_05035).
  Thiamine <=> Thiamin diphosphate. ATP + Thiamine <=> AMP + Thiamin diphosphate (R00619, EC 2.7.6.2). Catalysed by thiamine pyrophosphokinase: EEI45_05045.
  2-trans,6-trans-Farnesal <=> Farnesoic acid. 2-trans,6-trans-Farnesal + NAD+ + H2O <=> Farnesoic acid + NADH + H+ (R08146, EC 1.2.1.3). Catalysed by aldehyde dehydrogenase (NAD+): EEI45_01865.
  Orotate + 5-Phospho-alpha-D-ribose 1-diphosphate <=> Orotidine 5'-phosphate. Orotidine 5'-phosphate + Diphosphate <=> Orotate + 5-Phospho-alpha-D-ribose 1-diphosphate (R01870, EC 2.4.2.10). Catalysed by orotate phosphoribosyltransferase: EEI45_01565.
  Orotidine 5'-phosphate <=> UMP. Orotidine 5'-phosphate <=> UMP + CO2 (R00965, EC 4.1.1.23). Catalysed by orotidine-5'-phosphate decarboxylase: EEI45_01560.
  (Gal)1 (GlcNAc)2 (S)1 <=> (Gal)1 (GlcNAc)1 (S)1. G13074 + H2O <=> G01391 + N-Acetyl-D-glucosamine (R07809, EC 3.2.1.52). Catalysed by hexosaminidase: EEI45_03085.
  (Gal)1 (GlcNAc)2 (S)2 <=> (Gal)1 (GlcNAc)1 (S)1. G13073 + H2O <=> G01391 + N-Acetyl-D-glucosamine 6-sulfate (R07810, EC 3.2.1.52). Catalysed by hexosaminidase: EEI45_03085.
  S-Adenosyl-L-homocysteine <=> S-Ribosyl-L-homocysteine. S-Adenosyl-L-homocysteine + H2O <=> S-Ribosyl-L-homocysteine + Adenine (R00194, EC 3.2.2.9). Catalysed by adenosylhomocysteine nucleosidase: EEI45_05530.
  Ammonia <=> L-Glutamine. ATP + L-Glutamate + Ammonia <=> ADP + Orthophosphate + L-Glutamine (R00253, EC 6.3.1.2). Catalysed by glutamine synthetase: EEI45_05950.
  Carbamoyl phosphate <=> L-Citrulline. Carbamoyl phosphate + L-Ornithine <=> Orthophosphate + L-Citrulline (R01398, EC 2.1.3.3). Catalysed by ornithine carbamoyltransferase: argF (EEI45_06165).
  L-Serine <=> Pyruvate. L-Serine <=> Pyruvate + Ammonia (R00220, EC 4.3.1.17). Catalysed by L-serine dehydratase: sdaAA (EEI45_00340), sdaAB (EEI45_00345).
  3-Aminopropanal <=> beta-Alanine. 3-Aminopropanal + NAD+ + H2O <=> beta-Alanine + NADH + H+ (R00904, EC 1.2.1.3). Catalysed by aldehyde dehydrogenase (NAD+): EEI45_01865.
  1D-myo-Inositol 3-phosphate <=> myo-Inositol. 1D-myo-Inositol 3-phosphate + H2O <=> myo-Inositol + Orthophosphate (R01187, EC 3.1.3.25). Catalysed by myo-inositol-1(or 4)-monophosphatase: EEI45_00500.
  N4-Acetylaminobutanal <=> 4-Acetamidobutanoate. N4-Acetylaminobutanal + NAD+ + H2O <=> 4-Acetamidobutanoate + NADH + H+ (R05050, EC 1.2.1.3). Catalysed by aldehyde dehydrogenase (NAD+): EEI45_01865.
  Dihydrolipoylprotein <=> Lipoylprotein. Dihydrolipoylprotein + NAD+ <=> Lipoylprotein + NADH + H+ (R03815, EC 1.8.1.4). Catalysed by dihydrolipoyl dehydrogenase: lpdA.
  2,5-Dioxopentanoate <=> 2-Oxoglutarate. 2,5-Dioxopentanoate + NADP+ + H2O <=> 2-Oxoglutarate + NADPH + H+ (R00264, EC 1.2.1.3). Catalysed by aldehyde dehydrogenase (NAD+): EEI45_01865.
  (S)-1-Pyrroline-5-carboxylate <=> L-Proline. L-Proline + NAD+ <=> (S)-1-Pyrroline-5-carboxylate + NADH + H+ (R01248, EC 1.5.1.2). Catalysed by pyrroline-5-carboxylate reductase: proC.
  1,6-Anhydro-N-acetyl-beta-muramate <=> N-Acetylmuramic acid 6-phosphate. ATP + 1,6-Anhydro-N-acetyl-beta-muramate + H2O <=> ADP + N-Acetylmuramic acid 6-phosphate (R12755, EC 2.7.1.170). Catalysed by anhydro-N-acetylmuramic acid kinase: EEI45_05865.
  alpha-D-Glucose 6-phosphate <=> D-Glucose 1-phosphate. D-Glucose 1-phosphate <=> alpha-D-Glucose 6-phosphate (R00959, EC 5.4.2.2). Catalysed by phosphoglucomutase: EEI45_02290.
  UDP-glucuronate <=> UDP-D-xylose. UDP-glucuronate <=> UDP-D-xylose + CO2 (R01384, EC 4.1.1.35). Catalysed by UDP-glucuronate decarboxylase: EEI45_00555.
  D-Glucose 1-phosphate <=> D-Glucose 6-phosphate (R08639, EC 5.4.2.2). Catalysed by phosphoglucomutase: EEI45_02290.
  D-Ribose 5-phosphate <=> 5-Phospho-alpha-D-ribose 1-diphosphate. ATP + D-Ribose 5-phosphate <=> AMP + 5-Phospho-alpha-D-ribose 1-diphosphate (R01049, EC 2.7.6.1). Catalysed by ribose-phosphate pyrophosphokinase: EEI45_01900.
  2-Oxoadipate <=> Glutaryl-CoA. 2-Oxoadipate + CoA + NAD+ <=> Glutaryl-CoA + CO2 + NADH + H+ (R01933, EC 1.2.1.-). Catalysed by dihydrolipoyl dehydrogenase: lpdA.
  Octanoic acid <=> [Lipoyl-carrier protein E2]-N6-octanoyl-L-lysine. ATP + Octanoic acid + Lipoyl-carrier protein E2 <=> [Lipoyl-carrier protein E2]-N6-octanoyl-L-lysine + AMP + Diphosphate (R12429, EC 6.3.1.20). Catalysed by lipoate---protein ligase: EEI45_07740.
  CoA <=> Acyl-carrier protein. CoA + Apo-[acyl-carrier protein] <=> Adenosine 3',5'-bisphosphate + Acyl-carrier protein (R01625, EC 2.7.8.-). Catalysed by 4'-phosphopantetheinyl transferase: EEI45_08140.
  Propanoyl-CoA <=> Propanoyl phosphate. Propanoyl-CoA + Orthophosphate <=> Propanoyl phosphate + CoA (R00921, EC 2.3.1.8). Catalysed by phosphate acetyltransferase: pta.
  L-Glutamate <=> D-Glutamate (R00260, EC 5.1.1.3). Catalysed by glutamate racemase: murI (EEI45_04660).
  Ammonia <=> Carbamoyl phosphate. ATP + Ammonia + HCO3- <=> ADP + Carbamoyl phosphate + H2O (R00150, EC 2.7.2.2). Catalysed by carbamate kinase: arcC (EEI45_06160).
  Acetaldehyde <=> Acetate. Acetaldehyde + NAD+ + H2O <=> Acetate + NADH + H+ (R00710, EC 1.2.1.3). Catalysed by aldehyde dehydrogenase (NAD+): EEI45_01865.
  Pyruvate <=> Acetyl-CoA. Pyruvate + CoA + NAD+ <=> Acetyl-CoA + CO2 + NADH + H+ (R00209, EC 1.2.1.104). Catalysed by pyruvate dehydrogenase E1 component subunit alpha: pdhA (EEI45_07735); pyruvate dehydrogenase E1 component subunit beta: EEI45_02750, EEI45_07730; dihydrolipoyl dehydrogenase: lpdA; pyruvate dehydrogenase E2 component (dihydrolipoyllysine-residue acetyltransferase): EEI45_07725.
  Pyruvate <=> Acetyl-CoA. Acetyl-CoA + Formate <=> CoA + Pyruvate (R00212, EC 2.3.1.54). Catalysed by formate C-acetyltransferase: pflB (EEI45_07970).
  Pyruvate <=> (S)-Lactate. (S)-Lactate + NAD+ <=> Pyruvate + NADH + H+ (R00703, EC 1.1.1.27). Catalysed by L-lactate dehydrogenase: EEI45_01175.
  Pyruvate <=> L-Cysteine. L-Cysteine + H2O <=> Hydrogen sulfide + Pyruvate + Ammonia (R00782, EC 4.4.1.13). Catalysed by cysteine-S-conjugate beta-lyase: EEI45_04015.
  L-Cystine <=> Thiocysteine. L-Cystine + H2O <=> Pyruvate + Ammonia + Thiocysteine (R02408, EC 4.4.1.13). Catalysed by cysteine-S-conjugate beta-lyase: EEI45_04015.
  Phosphoenolpyruvate <=> Pyruvate. Nucleoside triphosphate + Pyruvate <=> NDP + Phosphoenolpyruvate (R02320, EC 2.7.1.40). Catalysed by pyruvate kinase: pyk.
  Oxaloacetate <=> Pyruvate. Oxaloacetate + 2 Sodium cation <=> Pyruvate + CO2 + 2 Sodium cation (R12212, EC 7.2.4.2). Catalysed by oxaloacetate decarboxylase (Na+ extruding) subunit alpha: EEI45_06360; carboxybiotin decarboxylase: EEI45_06345.
  2-Oxoglutarate <=> Succinyl-CoA. 2-Oxoglutarate + CoA + NAD+ <=> Succinyl-CoA + CO2 + NADH + H+ (R08549, EC 1.2.1.105). Catalysed by dihydrolipoyl dehydrogenase: lpdA.
  2-Hydroxy-6-oxoocta-2,4,7-trienoate <=> 3-Vinylcatechol. 3-Vinylcatechol + Oxygen <=> 2-Hydroxy-6-oxoocta-2,4,7-trienoate (R05404, EC 1.13.11.2). Catalysed by catechol 2,3-dioxygenase: EEI45_01540.
  (S)-3-Hydroxyisobutyrate <=> (S)-Methylmalonate semialdehyde. (S)-3-Hydroxyisobutyrate + NAD+ <=> (S)-Methylmalonate semialdehyde + NADH + H+ (R05066, EC 1.1.1.31). Catalysed by 3-hydroxyisobutyrate dehydrogenase: EEI45_07365.
  (S)-Methylmalonate semialdehyde <=> Methylmalonate. (S)-Methylmalonate semialdehyde + NAD+ + H2O <=> Methylmalonate + NADH + H+ (R03869, EC 1.2.1.3). Catalysed by aldehyde dehydrogenase (NAD+): EEI45_01865.
  D-Fructose 6-phosphate <=> D-Fructose 1,6-bisphosphate. Diphosphate + D-Fructose 6-phosphate <=> Orthophosphate + D-Fructose 1,6-bisphosphate (R00764, EC 2.7.1.90). Catalysed by ATP-dependent phosphofructokinase / diphosphate-dependent phosphofructokinase: EEI45_04910.
  GTP <=> Guanosine 3'-diphosphate 5'-triphosphate. ATP + GTP <=> AMP + Guanosine 3'-diphosphate 5'-triphosphate (R00429, EC 2.7.6.5). Catalysed by GTP diphosphokinase / guanosine-3',5'-bis(diphosphate) 3'-diphosphatase: EEI45_07110; GTP pyrophosphokinase: EEI45_01325.
  Guanosine 3',5'-bis(diphosphate) <=> GDP. Guanosine 3',5'-bis(diphosphate) + H2O <=> GDP + Diphosphate (R00336, EC 3.1.7.2). Catalysed by GTP diphosphokinase / guanosine-3',5'-bis(diphosphate) 3'-diphosphatase: EEI45_07110.
  GDP <=> GTP. GTP + Pyruvate <=> GDP + Phosphoenolpyruvate (R00430, EC 2.7.1.40). Catalysed by pyruvate kinase: pyk.
  Guanine <=> GMP. GMP + Diphosphate <=> Guanine + 5-Phospho-alpha-D-ribose 1-diphosphate (R01229, EC 2.4.2.22, 2.4.2.8). Catalysed by hypoxanthine phosphoribosyltransferase: hpt (EEI45_02185); xanthine phosphoribosyltransferase: EEI45_00370.
  Xanthine <=> Xanthosine 5'-phosphate. Xanthosine 5'-phosphate + Diphosphate <=> Xanthine + 5-Phospho-alpha-D-ribose 1-diphosphate (R02142, EC 2.4.2.22, 2.4.2.8). Catalysed by hypoxanthine phosphoribosyltransferase: hpt; xanthine phosphoribosyltransferase: EEI45_00370.
  Xanthosine <=> Xanthine. Xanthosine + Orthophosphate <=> Xanthine + alpha-D-Ribose 1-phosphate (R02297, EC 2.4.2.1). Catalysed by purine-nucleoside phosphorylase: deoD.
  dGTP <=> dGMP. dGTP + H2O <=> dGMP + Diphosphate (R01855, EC 3.6.1.-). Catalysed by XTP/dITP diphosphohydrolase: rdgB (EEI45_07070).
  Deoxyguanosine <=> Guanine. Deoxyguanosine + Orthophosphate <=> Guanine + 2-Deoxy-D-ribose 1-phosphate (R01969, EC 2.4.2.1). Catalysed by purine-nucleoside phosphorylase: deoD.
  GTP <=> dGTP. GTP + Formate <=> dGTP + CO2 + H2O (R11633, EC 1.1.98.6). Catalysed by ribonucleoside-triphosphate reductase (formate): EEI45_01080.
  Dihydrofolate <=> Folate. Dihydrofolate + NAD+ <=> Folate + NADH + H+ (R02235, EC 1.5.1.3). Catalysed by dihydrofolate reductase: EEI45_05190.
  Folate <=> Tetrahydrofolate. Tetrahydrofolate + 2 NAD+ <=> Folate + 2 NADH + 2 H+ (R00937, EC 1.5.1.3). Catalysed by dihydrofolate reductase: EEI45_05190.
  Folinic acid <=> 5,10-Methenyltetrahydrofolate. ATP + Folinic acid + H+ <=> ADP + Orthophosphate + 5,10-Methenyltetrahydrofolate (R02301, EC 6.3.3.2). Catalysed by 5-formyltetrahydrofolate cyclo-ligase: EEI45_07300.
  Folate <=> Tetrahydrofolate. Tetrahydrofolate + 2 NADP+ <=> Folate + 2 NADPH + 2 H+ (R00940, EC 1.5.1.3). Catalysed by dihydrofolate reductase: EEI45_05190.
  Dihydrofolate <=> Folate. Dihydrofolate + NADP+ <=> Folate + NADPH + H+ (R02236, EC 1.5.1.3). Catalysed by dihydrofolate reductase: EEI45_05190.
  Adenosine <=> Adenine. Adenosine + Orthophosphate <=> Adenine + alpha-D-Ribose 1-phosphate (R01561, EC 2.4.2.1). Catalysed by purine-nucleoside phosphorylase: deoD.
  AMP <=> Adenine. AMP + Diphosphate <=> Adenine + 5-Phospho-alpha-D-ribose 1-diphosphate (R00190, EC 2.4.2.7). Catalysed by adenine phosphoribosyltransferase: EEI45_07115.
  dATP <=> dADP. dATP + Pyruvate <=> dADP + Phosphoenolpyruvate (R01138, EC 2.7.1.40). Catalysed by pyruvate kinase: pyk.
  dADP <=> dAMP. ATP + dAMP <=> ADP + dADP (R01547, EC 2.7.4.3). Catalysed by adenylate kinase: EEI45_04330.
  Deoxyadenosine <=> Adenine. Deoxyadenosine + Orthophosphate <=> Adenine + 2-Deoxy-D-ribose 1-phosphate (R02557, EC 2.4.2.1). Catalysed by purine-nucleoside phosphorylase: deoD.
  ATP <=> dATP. ATP + Formate <=> dATP + CO2 + H2O (R11634, EC 1.1.98.6). Catalysed by ribonucleoside-triphosphate reductase (formate): EEI45_01080.
  1-(5'-Phosphoribosyl)-5-amino-4-imidazolecarboxamide <=> 5-Amino-4-imidazolecarboxyamide. 1-(5'-Phosphoribosyl)-5-amino-4-imidazolecarboxamide + Diphosphate <=> 5-Amino-4-imidazolecarboxyamide + 5-Phospho-alpha-D-ribose 1-diphosphate (R04378, EC 2.4.2.7). Catalysed by adenine phosphoribosyltransferase: EEI45_07115.
  Hypoxanthine <=> Deoxyinosine. Deoxyinosine + Orthophosphate <=> Hypoxanthine + 2-Deoxy-D-ribose 1-phosphate (R02748, EC 2.4.2.1). Catalysed by purine-nucleoside phosphorylase: deoD.
  IMP <=> Hypoxanthine. IMP + Diphosphate <=> Hypoxanthine + 5-Phospho-alpha-D-ribose 1-diphosphate (R01132, EC 2.4.2.8). Catalysed by hypoxanthine phosphoribosyltransferase: hpt.
  IMP <=> GMP. IMP + Ammonia + NADP+ <=> GMP + NADPH + H+ (R01134, EC 1.7.1.7). Catalysed by GMP reductase: guaC (EEI45_01730).
  Dimethylallyl diphosphate <=> tRNA containing 6-isopentenyladenosine. Dimethylallyl diphosphate + tRNA adenine <=> Diphosphate + tRNA containing 6-isopentenyladenosine (R01122, EC 2.5.1.75). Catalysed by tRNA dimethylallyltransferase: miaA (EEI45_01500).
  2-Oxobutanoate <=> Propanoyl-CoA. 2-Oxobutanoate + CoA <=> Propanoyl-CoA + Formate (R06987, EC 2.3.1.54). Catalysed by formate C-acetyltransferase: pflB.
  D-Fructose 1-phosphate <=> Glycerone phosphate. D-Fructose 1-phosphate <=> Glycerone phosphate + D-Glyceraldehyde (R02568, EC 4.1.2.13). Catalysed by fructose-bisphosphate aldolase, class II: fba.
  D-Fructose 1-phosphate <=> D-Fructose 1,6-bisphosphate. ATP + D-Fructose 1-phosphate <=> ADP + D-Fructose 1,6-bisphosphate (R13203, EC 2.7.1.56). Catalysed by 1-phosphofructokinase: EEI45_01620.
  D-Fructose <=> D-Fructose 1-phosphate. Protein N(pi)-phospho-L-histidine + D-Fructose <=> Protein histidine + D-Fructose 1-phosphate (R03232, EC 2.7.1.202). Catalysed by fructose PTS system EIIBC or EIIC component: EEI45_01615.
  alpha-D-Glucose <=> beta-D-Glucose (R01602, EC 5.1.3.3). Catalysed by aldose 1-epimerase: EEI45_04750.
  beta-D-Glucose <=> beta-D-Glucose 6-phosphate. ATP + beta-D-Glucose <=> ADP + beta-D-Glucose 6-phosphate (R01600, EC 2.7.1.2). Catalysed by glucokinase: EEI45_03155, EEI45_05125.
  alpha-D-Glucose 6-phosphate <=> alpha-D-Glucose. Protein N(pi)-phospho-L-histidine + D-Glucose <=> Protein histidine + alpha-D-Glucose 6-phosphate (R02738, EC 2.7.1.199). Catalysed by sugar PTS system EIIA component: EEI45_03220; glucose PTS system EIICBA or EIICB component: EEI45_03080.
  CTP <=> CMP. CTP + H2O <=> CMP + Diphosphate (R00515, EC 3.6.1.-). Catalysed by nucleoside triphosphate pyrophosphatase: maf (EEI45_01005).
  Cytidine <=> Uridine. Cytidine + H2O <=> Uridine + Ammonia (R01878, EC 3.5.4.5). Catalysed by cytidine deaminase: cdd (EEI45_05305).
  CMP <=> Cytidine. ATP + Cytidine <=> ADP + CMP (R00513, EC 2.7.1.48). Catalysed by uridine kinase: EEI45_07425.
  CMP <=> Cytidine. UTP + Cytidine <=> UDP + CMP (R00516). Catalysed by uridine kinase: EEI45_07425.
  CMP <=> Cytidine. GTP + Cytidine <=> GDP + CMP (R00517, EC 2.7.1.48). Catalysed by uridine kinase: EEI45_07425.
  CMP <=> Cytidine. dATP + Cytidine <=> dADP + CMP (R01548). Catalysed by uridine kinase: EEI45_07425.
  CMP <=> Cytidine. dGTP + Cytidine <=> dGDP + CMP (R02091). Catalysed by uridine kinase: EEI45_07425.
  CMP <=> Cytidine. dCTP + Cytidine <=> dCDP + CMP (R02371). Catalysed by uridine kinase: EEI45_07425.
  CMP <=> Cytidine. dUTP + Cytidine <=> dUDP + CMP (R02372). Catalysed by uridine kinase: EEI45_07425.
  CDP <=> CMP. ATP + CMP <=> ADP + CDP (R00512, EC 2.7.4.25). Catalysed by CMP/dCMP kinase: EEI45_05405.
  dUDP <=> dUMP. ATP + dUMP <=> ADP + dUDP (R02098, EC 2.7.4.9). Catalysed by dTMP kinase: EEI45_01715.
  dUMP <=> dCMP. dCMP + H2O <=> dUMP + Ammonia (R01663, EC 3.5.4.12). Catalysed by dCMP deaminase: EEI45_04635.
  dUTP <=> UTP. UTP + Formate <=> dUTP + CO2 + H2O (R11635, EC 1.1.98.6). Catalysed by ribonucleoside-triphosphate reductase (formate): EEI45_01080.
  CTP <=> dCTP. CTP + Formate <=> dCTP + CO2 + H2O (R11636, EC 1.1.98.6). Catalysed by ribonucleoside-triphosphate reductase (formate): EEI45_01080.
  Glutaconyl-1-CoA <=> Crotonoyl-CoA. Glutaconyl-1-CoA <=> Crotonoyl-CoA + CO2 (R03028, EC 1.3.8.6, 7.2.4.5). Catalysed by carboxybiotin decarboxylase: EEI45_06345.
  L-Serine <=> Dehydroalanine. L-Serine <=> Dehydroalanine + H2O (R00590, EC 4.3.1.17). Catalysed by L-serine dehydratase: sdaAA, sdaAB.
  L-Serine <=> 5,10-Methylenetetrahydromethanopterin. L-Serine + 5,6,7,8-Tetrahydromethanopterin <=> 5,10-Methylenetetrahydromethanopterin + Glycine + H2O (R09099, EC 2.1.2.1). Catalysed by glycine hydroxymethyltransferase: EEI45_02145.
  Chitobiose <=> N-Acetyl-D-glucosamine. Chitobiose + H2O <=> 2 N-Acetyl-D-glucosamine (R00022, EC 3.2.1.52). Catalysed by hexosaminidase: EEI45_03085.
  Hydroxyproline <=> L-1-Pyrroline-3-hydroxy-5-carboxylate. Hydroxyproline + NAD+ <=> L-1-Pyrroline-3-hydroxy-5-carboxylate + NADH + H+ (R03291, EC 1.5.1.2). Catalysed by pyrroline-5-carboxylate reductase: proC.
  Hydroxyproline <=> L-1-Pyrroline-3-hydroxy-5-carboxylate. Hydroxyproline + NADP+ <=> L-1-Pyrroline-3-hydroxy-5-carboxylate + NADPH + H+ (R03293, EC 1.5.1.2). Catalysed by pyrroline-5-carboxylate reductase: proC.
  alpha-D-Ribose 1-phosphate <=> D-Ribose 5-phosphate (R01057, EC 5.4.2.2, 5.4.2.7). Catalysed by phosphoglucomutase: EEI45_02290; phosphopentomutase: EEI45_05765.
  UMP <=> UTP. UTP + H2O <=> UMP + Diphosphate (R00662, EC 3.6.1.-). Catalysed by nucleoside triphosphate pyrophosphatase: maf.
  UMP <=> Uracil. UMP + Diphosphate <=> Uracil + 5-Phospho-alpha-D-ribose 1-diphosphate (R00966, EC 2.4.2.9). Catalysed by uracil phosphoribosyltransferase: EEI45_02150; pyrimidine operon attenuation protein / uracil phosphoribosyltransferase: pyrR (EEI45_01555), pyrR (EEI45_06870).
  UMP <=> Uridine. UTP + Uridine <=> UDP + UMP (R00967). Catalysed by uridine kinase: EEI45_07425.
  UMP <=> Uridine. GTP + Uridine <=> GDP + UMP (R00968, EC 2.7.1.48). Catalysed by uridine kinase: EEI45_07425.
  UMP <=> Uridine. ITP + Uridine <=> IDP + UMP (R00970). Catalysed by uridine kinase: EEI45_07425.
  UMP <=> Uridine. dGTP + Uridine <=> dGDP + UMP (R01880). Catalysed by uridine kinase: EEI45_07425.
  UMP <=> Uridine. dTTP + Uridine <=> dTDP + UMP (R02097). Catalysed by uridine kinase: EEI45_07425.
  UMP <=> Uridine. dCTP + Uridine <=> dCDP + UMP (R02327). Catalysed by uridine kinase: EEI45_07425.
  UMP <=> Uridine. dUTP + Uridine <=> dUDP + UMP (R02332). Catalysed by uridine kinase: EEI45_07425.
  Thiamin diphosphate <=> Thiamin monophosphate. Thiamin diphosphate + H2O <=> Thiamin monophosphate + Orthophosphate (R00615, EC 3.6.1.-). Catalysed by ribosome biogenesis GTPase / thiamine phosphate phosphatase: rsgA.
  Thiamin diphosphate <=> Thiamin triphosphate. Thiamin diphosphate + ADP <=> Thiamin triphosphate + AMP (R11319, EC 2.7.4.3). Catalysed by adenylate kinase: EEI45_04330.
  Inositol 1-phosphate <=> myo-Inositol. Inositol 1-phosphate + H2O <=> myo-Inositol + Orthophosphate (R01185, EC 3.1.3.25). Catalysed by myo-inositol-1(or 4)-monophosphatase: EEI45_00500.
  meso-2,6-Diaminoheptanedioate <=> UDP-N-acetylmuramoyl-L-alanyl-gamma-D-glutamyl-meso-2,6-diaminopimelate. ATP + UDP-N-acetylmuramoyl-L-alanyl-D-glutamate + meso-2,6-Diaminoheptanedioate <=> ADP + Orthophosphate + UDP-N-acetylmuramoyl-L-alanyl-gamma-D-glutamyl-meso-2,6-diaminopimelate (R02788, EC 6.3.2.13). Catalysed by UDP-N-acetylmuramoyl-L-alanyl-D-glutamate--2,6-diaminopimelate ligase: EEI45_05225.
  UDP-N-acetylmuramoyl-L-alanyl-gamma-D-glutamyl-meso-2,6-diaminopimelate <=> UDP-N-acetylmuramoyl-L-alanyl-D-glutamyl-6-carboxy-L-lysyl-D-alanyl-D-alanine. ATP + UDP-N-acetylmuramoyl-L-alanyl-gamma-D-glutamyl-meso-2,6-diaminopimelate + D-Alanyl-D-alanine <=> ADP + Orthophosphate + UDP-N-acetylmuramoyl-L-alanyl-D-glutamyl-6-carboxy-L-lysyl-D-alanyl-D-alanine (R04617, EC 6.3.2.10). Catalysed by UDP-N-acetylmuramoyl-tripeptide--D-alanyl-D-alanine ligase: EEI45_06750.
  UDP-N-acetylmuramoyl-L-alanyl-D-glutamyl-6-carboxy-L-lysyl-D-alanyl-D-alanine <=> Undecaprenyl-diphospho-N-acetylmuramoyl-L-alanyl-D-glutamyl-meso-2,6-diaminopimeloyl-D-alanyl-D-alanine. UDP-N-acetylmuramoyl-L-alanyl-D-glutamyl-6-carboxy-L-lysyl-D-alanyl-D-alanine + di-trans,poly-cis-Undecaprenyl phosphate <=> UMP + Undecaprenyl-diphospho-N-acetylmuramoyl-L-alanyl-D-glutamyl-meso-2,6-diaminopimeloyl-D-alanyl-D-alanine (R05630, EC 2.7.8.13). Catalysed by phospho-N-acetylmuramoyl-pentapeptide-transferase: EEI45_07145.
  Undecaprenyl-diphospho-N-acetylmuramoyl-L-alanyl-D-glutamyl-meso-2,6-diaminopimeloyl-D-alanyl-D-alanine <=> Undecaprenyl-diphospho-N-acetylmuramoyl-(N-acetylglucosamine)-L-alanyl-D-glutamyl-meso-2,6-diaminopimeloyl-D-alanyl-D-alanine. Undecaprenyl-diphospho-N-acetylmuramoyl-L-alanyl-D-glutamyl-meso-2,6-diaminopimeloyl-D-alanyl-D-alanine + UDP-N-acetyl-alpha-D-glucosamine <=> Undecaprenyl-diphospho-N-acetylmuramoyl-(N-acetylglucosamine)-L-alanyl-D-glutamyl-meso-2,6-diaminopimeloyl-D-alanyl-D-alanine + UDP (R05032, EC 2.4.1.227). Catalysed by UDP-N-acetylglucosamine--N-acetylmuramyl-(pentapeptide) pyrophosphoryl-undecaprenol N-acetylglucosamine transferase: murG (EEI45_05625).
  D-Glucuronolactone <=> D-Glucarate. D-Glucuronolactone + NAD+ + 2 H2O <=> D-Glucarate + NADH + H+ (R02957, EC 1.2.1.3). Catalysed by aldehyde dehydrogenase (NAD+): EEI45_01865.
  Indole-3-acetaldehyde <=> Indole-3-acetate. Indole-3-acetaldehyde + NAD+ + H2O <=> Indole-3-acetate + NADH + H+ (R02678, EC 1.2.1.3). Catalysed by aldehyde dehydrogenase (NAD+): EEI45_01865.
  Nicotinate <=> Nicotinamide. Nicotinamide + H2O <=> Nicotinate + Ammonia (R01268, EC 3.5.1.19). Catalysed by nicotinamidase/pyrazinamidase: EEI45_04610.
  Nicotinate D-ribonucleoside <=> Nicotinate. Nicotinate D-ribonucleoside + Orthophosphate <=> Nicotinate + alpha-D-Ribose 1-phosphate + H+ (R02295, EC 2.4.2.1). Catalysed by purine-nucleoside phosphorylase: deoD.
  NAD+ <=> NADP+. ATP + NAD+ <=> ADP + NADP+ (R00104, EC 2.7.1.23). Catalysed by NAD+ kinase: EEI45_01475.
  NAD+ <=> Nicotinamide. NAD+ + Histone N6-acetyl-L-lysine + H2O <=> Nicotinamide + Histone-L-lysine + O-Acetyl-ADP-ribose + H+ (R10633, EC 2.3.1.286). Catalysed by NAD-dependent protein deacetylase/lipoamidase: EEI45_01830.
  NAD+ <=> Nicotinamide. NAD+ + Protein N6-acetyl-L-lysine + H2O <=> Nicotinamide + Protein lysine + O-Acetyl-ADP-ribose + H+ (R10634, EC 2.3.1.286). Catalysed by NAD-dependent protein deacetylase/lipoamidase: EEI45_01830.
